iCN718 strain model 470.3354: ASN transport
Organism: Acinetobacter baumannii strain 470.3354
3 reactions.

1. L asparagine reversible transport via proton symport (ASNt2r)
   L-Asparagine [extracellular space] + H+ [extracellular space] → L-Asparagine [cytosol] + H+ [cytosol]

2. L-asparagine transport via ABC system (ASNabc)
   L-Asparagine [extracellular space] + ATP C10H12N5O13P3 [cytosol] + H2O [cytosol] → ADP C10H12N5O10P2 [cytosol] + L-Asparagine [cytosol] + H+ [cytosol] + Phosphate [cytosol]

3. L-asparagine transport in via sodium symport (ASNt4)
   L-Asparagine [extracellular space] + Sodium [extracellular space] → L-Asparagine [cytosol] + Sodium [cytosol]